Nitrosococcus_oceani_ATCC_19707_SEED_model (yw595/SEED): Trehalose Biosynthesis
Organism: Nitrosococcus oceani ATCC 19707
3 reactions and 3 genes.

- Maltose <=> TRHL in the cytosol. Maltose alpha-D-glucosylmutase (EC 5.4.99.16), encoded by peg.591.
- UDP-glucose + D-glucose-6-phosphate <=> UDP + Trehalose 6-phosphate in the cytosol. UDPglucose:D-glucose-6-phosphate 1-alpha-D-glucosyltransferase (EC 2.4.1.15), encoded by peg.2697.
- H2O + Trehalose 6-phosphate => Phosphate + H+ + TRHL in the cytosol. Trehalose-6-phosphate phosphohydrolase (EC 3.1.3.12), encoded by peg.1247.